One subsystem of 1298594.4 (emmamglass/ProbioticsAndWomensHealth), a genome-scale metabolic model of Veillonella denticariosi JCM 15641: 25 reactions and 23 genes.
The model file names no subsystems; reactions are grouped by the subsystem or pathway that their identifiers have in BiGG, VMH, KEGG or MetaCyc, so a group may be only a fragment of its pathway.
Gene identifiers with a prefix, such as pey:EE896_06980, appear to be sequence matches in KEGG and can belong to other species.

- N-Acetyl-L-glutamate + ATP <-> n-acetylglutamyl-phosphate + ADP in the cytosol. ACETYLGLUTKIN-RXN (EC 2.7.2.8), encoded by vrm:44547418_01387.
- NADPH + H+ + n-acetylglutamyl-phosphate <-> 2-Acetamido-5-oxopentanoate + NADP + Phosphate in the cytosol. N-Acetyl-G-Glutamyl-Phosphate Reductase, Irreversible, Mitochondrial (EC 1.2.1.38), encoded by vrm:44547418_01388.
- 2-Oxoglutarate + N-Acetylornithine <-> L-Glutamate + 2-Acetamido-5-oxopentanoate in the cytosol. 2-N-acetyl-L-ornithine:2-oxoglutarate 5-aminotransferase (EC 2.6.1.11), encoded by vrm:44547418_01386.
- (2S,4R)-2-amino-4-hydroxypentanedioate + 2-Oxoglutarate <-> (2R)-2-hydroxy-4-oxopentanedioate + L-Glutamate in the cytosol. L-erythro-4-Hydroxyglutamate:2-oxoglutarate aminotransferase (EC 2.6.1.1, 2.6.1.23), encoded by vrm:44547418_00073.
- ATP + L-Glutamate <-> L-Glutamyl 5-phosphate + ADP in the cytosol. ATP-L-glutamate 5-phosphotransferase (EC 2.7.2.11), encoded by vrm:44547418_00823.
- NADPH + H+ + L-Glutamyl 5-phosphate -> L-Glutamate5-semialdehyde + NADP + Phosphate in the cytosol. Glutamate-5-Semialdehyde Dehydrogenase, Glyoxysome (EC 1.2.1.41), encoded by vrm:44547418_00824.
- gamma-Glutamyl-GABA + H2O <-> GABA + L-Glutamate in the cytosol. 4-(Glutamylamino)butanoate amidohydrolase (EC 3.5.1.94), encoded by pey:EE896_06980.
- 4-Aminobutanal + H2O + NADP <-> NADPH + 2 H+ + GABA in the cytosol. 4-Aminobutyraldehyde:NAD+ oxidoreductase (EC 1.2.1.3), encoded by vrm:44547418_01474.
- H2O + NAD + 4-Aminobutanal <-> NADH + 2 H+ + GABA in the cytosol. 1-pyrroline dehydrogenase (EC 1.2.1.-, 1.2.1.19, 1.2.1.3), encoded by vrm:44547418_01474.
- L-Arginine + H+ <-> Agmatine + CO2 in the cytosol. ARGDC (EC 4.1.1.19), encoded by vrm:44547418_00631.
- Ornithine + Carbamoylphosphate -> Citrulline + Phosphate + H+ in the cytosol. Carbamoyl-phosphate:L-ornithine carbamoyltransferase (EC 2.1.3.3), encoded by vrm:44547418_01389.
- N-Acetylornithine + Carbamoylphosphate -> N-Acetyl-L-citrulline + Phosphate + H+ in the cytosol. carbamoyl-phosphate:N2-acetyl-L-ornithine carbamoyltransferase (EC 2.1.3.9), encoded by bpj:B2904_orf2101.
- trans-4-Hydroxy-L-proline + NAD <-> 3-Hydroxy-L-1-pyrroline-5-carboxylate + NADH + 2 H+ in the cytosol. HPROa (EC 1.5.1.2), encoded by vrm:44547418_01506 or fpla:A4U99_07255.
- NADP + trans-4-Hydroxy-L-proline <-> NADPH + 2 H+ + 3-Hydroxy-L-1-pyrroline-5-carboxylate in the cytosol. L-hydroxyproline dehydrogenase (NADP) (EC 1.5.1.2), encoded by vrm:44547418_01506 or fpla:A4U99_07255.
- 4-Guanidinobutanamide + H2O -> 4-Guanidinobutanoate + NH3 in the cytosol. 4-Guanidinobutanamide amidohydrolase (EC 3.5.1.4), encoded by paee:R70331_07235 or lagg:B0E33_10030.
- 4-Hydroxy-2-oxoglutarate + D-Aspartate <-> 4-Hydroxy-L-glutamate + Oxaloacetate in the cytosol. D-Aspartate:2-oxoglutarate aminotransferase (EC 2.6.1.21), encoded by vrm:44547418_00438.
- gamma-L-Glutamylputrescine + H2O + O2 -> gamma-glutamyl-gamma-butyraldehyde + NH3 + H2O2 in the cytosol. rxn05124 (EC 1.4.3.-, 1.4.3.M3), encoded by bac:BamMC406_5161.
- Creatine + ATP <-> Phosphocreatine + ADP + H+ in the cytosol. ATP:creatine N-phosphotransferase (EC 2.7.3.2), encoded by opr:Ocepr_1794.
- Ornithine + H+ -> CO2 + Putrescine in the cytosol. Ornithine Decarboxylase (EC 4.1.1.17), encoded by nsh:GXM_10276 or vrm:44547418_00531.
- N4-Acetylaminobutanal + H2O + NAD <-> 4-Acetamidobutanoate + NADH + 2 H+ in the cytosol. N4-Acetylaminobutanal:NAD+ oxidoreductase (EC 1.2.1.3), encoded by vrm:44547418_01474.
- Creatinine + H2O + H+ <-> N-Methylhydantoin + NH3 in the cytosol. Creatinine iminohydrolase (EC 3.5.4.1, 3.5.4.21), encoded by loki:Lokiarch_40350.
- N-Methylhydantoin + 2 H2O + ATP -> N-Carbamoylsarcosine + ADP + Phosphate + 2 H+ in the cytosol. N-Methylimidazolidine-2,4-dione amidohydrolase (ATP-hydrolysing) (EC 3.5.2.14), encoded by meq:MSWHS_1847.
- Ornithine -> L-Proline + NH3 in the cytosol. L-Ornithine Ammonia-Lyase (Cyclizing; L-Proline-Forming) (EC 4.3.1.12), encoded by car:cauri_1343.
- L-Proline + NADP <-> 1-Pyrroline-5-carboxylate + NADPH + 2 H+ in the cytosol. 1-pyrroline-5-carboxylate reductase (EC 1.5.1.2), encoded by vrm:44547418_01506 or fpla:A4U99_07255.
- NAD + L-Proline <-> NADH + 2 H+ + 1-Pyrroline-5-carboxylate in the cytosol. 1-pyrroline-5-carboxylate reductase (EC 1.5.1.2), encoded by vrm:44547418_01506 or fpla:A4U99_07255.

Subsystem: Arginine and proline metabolism